One subsystem of Lactobacillus acetotolerans strain UBA4840 (Tjmoutinho/Lactobacillus), a genome-scale metabolic model of Lactobacillus acetotolerans: 12 reactions and 7 genes.
The model file names no subsystems; reactions are grouped by the subsystem or pathway that their identifiers have in BiGG, VMH, KEGG or MetaCyc, so a group may be only a fragment of its pathway.

- H2O + Glycerophosphocholine -> H+ + Glycerol-3-phosphate + Choline in the cytosol. sn-Glycero-3-phosphocholine glycerophosphohydrolase (EC 3.1.4.2, 3.1.4.46), encoded by 1600_._18_._peg_._1236 or 1600_._18_._peg_._399 or 1600_._18_._peg_._629.
- NADP + Glycerol-3-phosphate <-> NADPH + H+ + Glycerone-phosphate in the cytosol. sn-Glycerol-3-phosphate:NADP+ 2-oxidoreductase (EC 1.1.1.94), encoded by 1600_._18_._peg_._1184 or 1600_._18_._peg_._1184.
- NAD + Glycerol-3-phosphate <-> NADH + H+ + Glycerone-phosphate in the cytosol. sn-Glycerol-3-phosphate:NAD+ 2-oxidoreductase (EC 1.1.1.8, 1.1.1.94), encoded by 1600_._18_._peg_._1184 or 1600_._18_._peg_._1184.
- H2O + Glycerophosphoethanolamine <-> H+ + Glycerol-3-phosphate + Aminoethanol in the cytosol. sn-Glycero-3-phosphoethanolamine glycerophosphohydrolase (EC 3.1.4.2, 3.1.4.46), encoded by 1600_._18_._peg_._1236 or 1600_._18_._peg_._399 or 1600_._18_._peg_._629.
- CTP + Glycerol-3-phosphate -> PPi + CDPglycerol in the cytosol. CTP:sn-glycerol-3-phosphate cytidylyltransferase (EC 2.7.7.39), no gene assigned.
- Aminoethanol -> NH3 + Acetaldehyde in the cytosol. ethanolamine ammonia-lyase (acetaldehyde-forming) (EC 4.3.1.7), encoded by 1600_._18_._peg_._1004.
- ATP + Choline <-> ADP + H+ + Phosphocholine in the cytosol. ATP:choline phosphotransferase (EC 2.7.1.32), encoded by 1600_._18_._peg_._506.
- S-Adenosyl-homocysteine + H+ + Phosphocholine -> S-Adenosyl-L-methionine + Phosphodimethylethanolamine in the cytosol. S-Adenosyl-L-methionine:phosphodimethylethanolamine N-methyltransferase (EC 2.1.1.103), no gene assigned.
- S-Adenosyl-homocysteine + H+ + Phosphodimethylethanolamine -> S-Adenosyl-L-methionine + N-Methylethanolamine phosphate in the cytosol. S-Adenosyl-L-methionine:methylethanolamine phosphate N-methyltransferase (EC 2.1.1.103), no gene assigned.
- S-Adenosyl-homocysteine + H+ + N-Methylethanolamine phosphate -> S-Adenosyl-L-methionine + Phosphoethanolamine in the cytosol. S-Adenosyl-L-methionine:ethanolamine-phosphate N-methyltransferase (EC 2.1.1.103), no gene assigned.
- CTP + Phosphoethanolamine <-> PPi + CDPethanolamine in the cytosol. CTP:ethanolamine-phosphate cytidylyltransferase (EC 2.7.7.14), encoded by 1600_._18_._peg_._474.
- H2O + Phosphoethanolamine -> Phosphate + Aminoethanol in the cytosol. Phosphoethanolamine phosphohydrolase (EC 3.1.3.75), no gene assigned.

Genes: 1600_._18_._peg_._1004, 1600_._18_._peg_._1184, 1600_._18_._peg_._1236, 1600_._18_._peg_._399, 1600_._18_._peg_._629, 1600_._18_._peg_._474, 1600_._18_._peg_._506

Subsystem: Glycerophospholipid metabolism